Amino Acid Metabolism in an organism or community that the file does not name
Subsystem of SRR9220470.asm1 (Gibbons-Lab/2021_microbiome_course_data), a genome-scale metabolic model of an organism or community that the file does not name. It holds 43 reactions and 24 genes.
The model file names no subsystems; reactions are grouped by the subsystem or pathway that their identifiers have in BiGG, VMH, KEGG or MetaCyc, so a group may be only a fragment of its pathway.

1. 2-Acetolactate methylmutase
   (S)-2-Acetolactate → 2-Oxo-3-hydroxyisovalerate  (cytosol)
   Genes: k141_15_90

2. (R)-2,3-Dihydroxy-3-methylbutanoate:NADP+ oxidoreductase
   (R)-2,3-Dihydroxy-3-methylbutanoate + NADP+ ⇌ 2-Oxo-3-hydroxyisovalerate + H+ + NADPH  (cytosol)
   Genes: k141_15_90

3. 2 methylbutanal dehydrogenase acid forming
   2 methylbutyraldehyde + H2O + NAD+ ⇌ 2 methyl butanoic acid + 2 H+ + NADH  (cytosol)

4. O3-Acetyl-L-serine acetate-lyase (adding hydrogen sulfide)
   O-Acetyl-L-serine + Reduced thioredoxin + Thiosulfate → Acetate + L-Cysteine + Sulfite + Oxidized thioredoxin + H+  (cytosol)
   Genes: k141_2_16

5. Aspartate transaminase
   2-Oxoglutarate + L-Cysteine → L-Glutamate + Mercaptopyruvate  (cytosol)
   Genes: k141_15_280

6. Acetyldiaminopimelate transaminase
   2-Oxoglutarate + N6 Acetyl LL 2 6 diaminoheptanedioate + H+ ⇌ N Acetyl L 2 amino 6 oxopimelate + L-Glutamate  (cytosol)

7. Aminopeptidase
   Ala L glu L + H2O ⇌ L-Alanine + L-Glutamate  (cytosol)
   Genes: k141_13_117

8. L-alanine dehydrogenase, EC 1.4.1.1
   L-Alanine + H2O + NAD+ → H+ + NADH + Ammonium + Pyruvate  (cytosol)
   Genes: k141_2_291

9. Aminopeptidase
   Ala L asp L + H2O ⇌ L-Alanine + L-Aspartate  (cytosol)
   Genes: k141_13_117

10. Aminopeptidase
   H2O + H+ + Met L ala L C8H16N2O3S ⇌ L-Alanine + L-Methionine  (cytosol)
   Genes: k141_13_117

11. Aminopeptidase
   Gly asp L + H2O ⇌ L-Aspartate + Glycine  (cytosol)
   Genes: k141_13_117

12. Argininosuccinate synthase, reversible
   L-Aspartate + ATP + L-Citrulline → AMP + N(omega)-(L-Arginino)succinate + Diphosphate + H+  (cytosol)
   Genes: k141_2_511

13. Aminopeptidase
   Gly asn L + H2O ⇌ L-Asparagine + Glycine  (cytosol)
   Genes: k141_13_117

14. Aminopeptidase
   Gly glu L + H2O ⇌ L-Glutamate + Glycine  (cytosol)
   Genes: k141_13_117

15. Ornithine transacetylase, EC 2.3.1.35
   N2-Acetyl-L-ornithine + L-Glutamate ⇌ N-Acetyl-L-glutamate + Ornithine  (cytosol)
   Genes: k141_2_516

16. Ornithine carbamoyltransferase
   Carbamoyl phosphate + Ornithine ⇌ L-Citrulline + H+ + Phosphate  (cytosol)
   Genes: k141_2_513

17. Aminopeptidase
   Gly pro L C7H12N2O3 + H2O → Glycine + H+ + L-Proline  (cytosol)
   Genes: k141_13_117

18. Aminopeptidase
   H2O + Proline-histidine-glutamine tripeptide → L-Glutamate + L-Histidine + L-Proline  (cytosol)
   Genes: k141_13_117

19. Aminopeptidase
   H2O + Serine-glutamine-glycine tripeptide → L-Glutamate + Glycine + L-Serine  (cytosol)
   Genes: k141_13_117

20. Aspartate-semialdehyde dehydrogenase
   4-Phospho-L-aspartate + NADPH + H+ ⇌ L-Aspartate 4-semialdehyde + NADP+ + Phosphate  (cytosol)

21. Carbamoyl-phosphate synthase (glutamine-hydrolysing)
   2 ATP + L-Glutamine + H2O + Bicarbonate → 2 ADP + Carbamoyl phosphate + L-Glutamate + 2 H+ + Phosphate  (cytosol)
   Genes: k141_2_79 and k141_2_80

22. Chorismate synthase
   5-O-(1-Carboxyvinyl)-3-phosphoshikimate → Chorismate + Phosphate  (cytosol)
   Genes: k141_2_270

23. Cystathionine gamma-lyase
   O-Acetyl-L-serine + L-Homocysteine → Acetate + L-Cystathionine + H+  (cytosol)
   Genes: k141_2_17

24. 3-dehydroquinate synthase
   2-Dehydro-3-deoxy-D-arabino-heptonate 7-phosphate → 3-Dehydroquinate + Phosphate  (cytosol)
   Genes: k141_2_271

25. Homoserine kinase
   ATP + L-Homoserine → ADP + O-Phospho-L-homoserine + H+  (cytosol)
   Genes: k141_9_92

26. 3-isopropylmalate dehydrogenase
   3-Carboxy-2-hydroxy-4-methylpentanoate + NAD+ → (2S)-2-isopropyl-3-oxosuccinate + H+ + NADH  (cytosol)
   Genes: k141_6_48

27. (2S)-2-isopropyl-3-oxosuccinate decarboxylation (spontaneous)
   (2S)-2-isopropyl-3-oxosuccinate + H+ → 4-Methyl-2-oxopentanoate + CO2  (cytosol)

28. LL-diaminopimelate aminotransferase, EC 2.6.1.83
   LL-2,6-Diaminoheptanedioate + 2-Oxoglutarate → L-Glutamate + H2O + H+ + 2,3,4,5-Tetrahydrodipicolinate  (cytosol)
   Genes: k141_2_39

29. L-Histidinol NAD oxidoreductase
   L-Histidinol + NAD+ → H+ + L-Histidinal + NADH  (cytosol)
   Genes: k141_13_162

30. L-Histidinal NAD oxidoreductase
   H2O + L-Histidinal + NAD+ → 2 H+ + L-Histidine + NADH  (cytosol)
   Genes: k141_13_162

31. 5-methyltetrahydropteroyltriglutamate methyltransferase
   S-Adenosyl-L-homocysteine + H+ + 5 Methyltetrahydropteroyltri L glutamate C25H36N8O12 ⇌ S-Adenosyl-L-methionine + Tetrahydropteroyltri L glutamate C24H34N8O12  (cytosol)
   Genes: k141_2_328

32. Pyridoxal-5-phosphate synthase
   Glyceraldehyde 3-phosphate + L-Glutamine + Alpha-D-Ribose 5-phosphate → L-Glutamate + 3 H2O + H+ + Phosphate + Pyridoxal 5'-phosphate  (cytosol)
   Genes: k141_9_100 and k141_9_101

33. Pyridoxal-5-phosphate synthase
   Glyceraldehyde 3-phosphate + L-Glutamine + D-Ribulose 5-phosphate → L-Glutamate + 3 H2O + H+ + Phosphate + Pyridoxal 5'-phosphate  (cytosol)
   Genes: k141_9_100 and k141_9_101

34. Phosphoribosyl-ATP pyrophosphatase
   H2O + 1-(5-Phosphoribosyl)-ATP → Diphosphate + 1-(5-Phosphoribosyl)-AMP + H+  (cytosol)
   Genes: k141_2_462

35. 2 oxobutanoyl coa phosphotransacetylation
   2-Methylbutanoyl-CoA + Phosphate → 2 methylbutanoyl p + CoA  (cytosol)
   Genes: k141_2_252

36. 2 methylbutanoyl p acyl kinase
   2 methylbutanoyl p + ADP → 2 methyl butanoic acid + ATP  (cytosol)
   Genes: k141_2_253

37. Isovaleryl coa phosphotransacetylation
   Isovaleryl-CoA + Phosphate → CoA + Isovaleryl phosphate  (cytosol)
   Genes: k141_2_252

38. Isovaleryl p acyl kinase
   ADP + Isovaleryl phosphate → 3 methylbutanoic acid + ATP  (cytosol)
   Genes: k141_2_253

39. Isobutyryl phosphotransacetylase
   Isobutyryl-CoA + Phosphate → CoA + Isobutyryl phosphate  (cytosol)
   Genes: k141_2_252

40. Isobutyryl p acyl kinase
   ADP + Isobutyryl phosphate → 2 methylpropanoic acid + ATP  (cytosol)
   Genes: k141_2_253

41. 2 methylpropanoic acid transport H symport
   2 methylpropanoic acid [cytosol] + H+ [cytosol] ⇌ 2 methylpropanoic acid [extracellular space] + H+ [extracellular space]

42. Phospho-threonine phosphatase
   H2O + L-Threonine O-3-phosphate ⇌ Phosphate + L-Threonine  (cytosol)
   Genes: k141_15_57

43. Phenylpyruvate oxidation chemical
   O2 + Phenylpyruvate → Benzaldehyde + H+ + Oxalate  (cytosol)

Genes: k141_15_90, k141_2_253, k141_2_16, k141_2_291, k141_13_117, k141_2_511, k141_15_280, k141_2_79, k141_2_80, k141_2_270, k141_2_17, k141_2_271, k141_9_92, k141_6_48, k141_2_39, k141_13_162, k141_2_328, k141_2_513, k141_2_516, k141_9_100, k141_9_101, k141_2_462, k141_2_252, k141_15_57